Pathway: Monobactam biosynthesis - Sphingomonas sp. NIC1
KEGG pathway snj00261
Organism: Sphingomonas sp. NIC1 (Prokaryotes > Bacteria > Alphaproteobacteria > Sphingomonas)
The steps and any description are KEGG's general ones. This genome's genes are matched to them by orthology.
Class: Metabolism > Biosynthesis of other secondary metabolites

Monobactams are beta-lactam antibiotics containing a monocyclic beta-lactam nucleus, which is structurally different from penicillin and cephalosporin core structures with another fused ring. This diagram shows biosynthesis of nocardicin A, a naturally occurring monobactam, via the pentapeptide formed by condensation of L-4-hydroxyphenylglycine (L-pHPG), L-arginine and L-serine. Other naturally occurring monobactams are also shown but the biosynthetic pathway is not yet fully characterized. Sulfazecin and other 3-aminomonobactamic acid derivatives are derived from serine or threonine, and tabtoxinine-beta-lactam is a phytotoxin. Aztreonam, a synthetic monobactam originally isolated as SQ 26,180 from Chromobacterium violaceum, is the first clinically used monobactam.

Reactions:
- L-Aspartate => 4-Phospho-L-aspartate. ATP + L-Aspartate <=> ADP + 4-Phospho-L-aspartate (R00480, EC 2.7.2.4). Catalysed by aspartate kinase: A7E77_08025.
- Sulfate => Adenylyl sulfate. ATP + Sulfate <=> Diphosphate + Adenylyl sulfate (R00529, EC 2.7.7.4). Catalysed by bifunctional enzyme CysN/CysC: A7E77_15590; sulfate adenylyltransferase subunit 2: A7E77_15585.
- Pyruvate + L-Aspartate 4-semialdehyde => (2S,4S)-4-Hydroxy-2,3,4,5-tetrahydrodipicolinate. L-Aspartate 4-semialdehyde + Pyruvate <=> (2S,4S)-4-Hydroxy-2,3,4,5-tetrahydrodipicolinate + H2O (R10147, EC 4.3.3.7). Catalysed by 4-hydroxy-tetrahydrodipicolinate synthase: A7E77_15870.
- (2S,4S)-4-Hydroxy-2,3,4,5-tetrahydrodipicolinate => 2,3,4,5-Tetrahydrodipicolinate. 2,3,4,5-Tetrahydrodipicolinate + NAD+ + H2O <=> (2S,4S)-4-Hydroxy-2,3,4,5-tetrahydrodipicolinate + NADH + H+ (R04198, EC 1.17.1.8). Catalysed by 4-hydroxy-tetrahydrodipicolinate reductase: A7E77_10525.
- (2S,4S)-4-Hydroxy-2,3,4,5-tetrahydrodipicolinate => 2,3,4,5-Tetrahydrodipicolinate. 2,3,4,5-Tetrahydrodipicolinate + NADP+ + H2O <=> (2S,4S)-4-Hydroxy-2,3,4,5-tetrahydrodipicolinate + NADPH + H+ (R04199, EC 1.17.1.8). Catalysed by 4-hydroxy-tetrahydrodipicolinate reductase: A7E77_10525.

Other genes on the map:
- A7E77_13920: aspartate-semialdehyde dehydrogenase [K00133; EC 1.2.1.11]
